(+DemandPHBrxns)_Model (EnuhBlaise/Halomonas-elongata-Genome-Scale-Model): NAD Metabolism
Organism: an organism or community that the file does not name
4 reactions and 2 genes.
The model file names no subsystems; reactions are grouped by the subsystem or pathway that their identifiers have in BiGG, VMH, KEGG or MetaCyc, so a group may be only a fragment of its pathway.

- ATP + Deamino-NAD+ + L-Glutamine + H2O → AMP + L-Glutamate + H+ + Nicotinamide adenine dinucleotide + Diphosphate in the cytosol. Nicotinate-mononucleotide adenylyltransferase (EC 6.3.5.1), encoded by fig_6666666_879901_peg_537.
- H2O + NMN → Phosphate + N Ribosylnicotinamide C11H15N2O5 in the cytosol. Nicotinamide ribonucleotide phosphohydrolase (EC 3.1.3.5), encoded by fig_6666666_879901_peg_3524.
- H+ + Nicotinate + Alpha-D-Ribose 1-phosphate → Phosphate + Nicotinate D-ribonucleoside in the cytosol. Nucleotide phosphatase (EC 2.4.2.1), no gene assigned.
- ATP + Nicotinate D-ribonucleoside → ADP + H+ + Nicotinate D-ribonucleotide in the cytosol. Nicotinate D-ribonucleotide synthase (ATP) (EC 2.7.1.173), encoded by fig_6666666_879901_peg_3524.